One subsystem of AGORA2 Paraclostridium bifermentans WYM, a genome-scale metabolic model of Paraclostridium bifermentans WYM, version 2.01: 8 reactions and 5 genes.
Reactions are grouped by the subsystem they have in other AGORA2 strains.

1. Erythrose 4-phosphate dehydrogenase, EC 1.2.1.72
   D-Erythrose 4-phosphate + H2O + NAD+ ⇌ 4-Phospho-D-erythronate + 2 H+ + NADH  (cytoplasm)
   Genes: Paraclostridium_bifermentans_WYM__.RAST.CDS.1467 or Paraclostridium_bifermentans_WYM__.RAST.CDS.1233

2. Pyridoxine biosynthesis glutamine amidotransferase, EC 2.4.2.-
   Glyceraldehyde 3-phosphate + L-glutamine + D-ribulose 5-phosphate(2-) → L-glutamate + 3 H2O + H+ + phosphate + Pyridoxal 5-phosphate  (cytoplasm)
   Genes: Paraclostridium_bifermentans_WYM__.RAST.CDS.2831

3. Pyridoxamine Kinase, EC 2.7.1.35
   ATP + Pyridoxamine → ADP + H+ + Pyridoxamine 5-phosphate  (cytoplasm)
   Genes: Paraclostridium_bifermentans_WYM__.RAST.CDS.1877

4. Pyridoxamine 5-Phosphate Oxidase, EC 1.4.3.5
   H2O + O2 + Pyridoxamine 5-phosphate → Hydrogen peroxide + Ammonium + Pyridoxal 5-phosphate  (cytoplasm)
   Genes: Paraclostridium_bifermentans_WYM__.RAST.CDS.1434

5. Pyridoxal Kinase, EC 2.7.1.35
   ATP + Pyridoxal → ADP + H+ + Pyridoxal 5-phosphate  (cytoplasm)
   Genes: Paraclostridium_bifermentans_WYM__.RAST.CDS.1877

6. Pyridoxine Kinase, EC 2.7.1.35
   ATP + Pyridoxine → ADP + H+ + Pyridoxine 5-phosphate  (cytoplasm)
   Genes: Paraclostridium_bifermentans_WYM__.RAST.CDS.1877

7. Pyridoxine 5-Phosphate Oxidase, EC 1.4.3.5
   O2 + Pyridoxine 5-phosphate → Hydrogen peroxide + Pyridoxal 5-phosphate  (cytoplasm)
   Genes: Paraclostridium_bifermentans_WYM__.RAST.CDS.1434

8. pyridoxine 5-phosphate oxidase (anaerboic, EC 1.4.3.5
   NAD+ + Pyridoxine 5-phosphate → H+ + NADH + Pyridoxal 5-phosphate  (cytoplasm)

Subsystem: Vitamin B6 metabolism